One subsystem of SRR9220605.asm1 (Gibbons-Lab/2021_microbiome_course_data), a genome-scale metabolic model of an organism or community that the file does not name: 7 reactions and 7 genes.
The model file names no subsystems; reactions are grouped by the subsystem or pathway that their identifiers have in BiGG, VMH, KEGG or MetaCyc, so a group may be only a fragment of its pathway.

reaction | equation | compartment | EC | gene rule | PMID
Anthranilate synthase 2 | Chorismate + Ammonium -> Anthranilate + H2O + H+ + Pyruvate | cytosol | 4.1.3.27 | k141_211_32 or k141_259_72 or (k141_211_32 and k141_259_72) or (k141_259_71 and k141_259_72) | -
Prephenate transaminase | L-Glutamate + H+ + Prephenate <-> L-Arogenate + 2-Oxoglutarate | cytosol | - | k141_254_14 | -
L-Arogenate hydro-lyase | L-Arogenate -> CO2 + H2O + L-Phenylalanine | cytosol | 4.2.1.51, 4.2.1.91 | k141_334_55 | -
Phenylalanine racemase | L-Phenylalanine <-> D-phenylalanine + 2 H+ | cytosol | - | - | -
QSDH | Pyrroloquinoline-quinone + Shikimate <-> 3-Dehydroshikimate + Reduced pyrroloquinoline-quinone | cytosol | - | k141_303_94 | -
Quinate dehydrogenase  pyrroloquinoline quinone | Pyrroloquinoline-quinone + Quinate <-> 3-Dehydroquinate + Reduced pyrroloquinoline-quinone | cytosol | 1.1.5.8, 1.1.99.25 | k141_303_94 | -
Quinate dehydrogenase  NADP | NADP+ + Quinate <-> 3-Dehydroquinate + H+ + NADPH | cytosol | - | k141_165_4 | -

Genes: k141_211_32, k141_259_72, k141_259_71, k141_254_14, k141_334_55, k141_303_94, k141_165_4

Subsystem: Phenylalanine, tyrosine and tryptophan biosynthesis